Pathway: Mycolic acid biosynthesis - Salmonella enterica subsp. enterica serovar Dublin
KEGG pathway sed00074
Organism: Salmonella enterica subsp. enterica serovar Dublin (Prokaryotes > Bacteria > Enterobacteria > Salmonella)
Genes are placed on KEGG's reference pathway by orthology. The organism may not use every step.
Class: Metabolism > Lipid metabolism

## Reactions
- Malonyl-CoA + Acyl-carrier protein => Malonyl-[acyl-carrier protein]. Malonyl-CoA + Acyl-carrier protein <=> CoA + Malonyl-[acyl-carrier protein] (R01626, EC 2.3.1.39). Catalysed by [acyl-carrier-protein] S-malonyltransferase: fabD (SeD_A2175).
- Apo-[acyl-carrier protein] => Acyl-carrier protein. CoA + Apo-[acyl-carrier protein] <=> Adenosine 3',5'-bisphosphate + Acyl-carrier protein (R01625, EC 2.7.8.7). Catalysed by holo-[acyl-carrier protein] synthase: acpS (SeD_A2955); enterobactin synthetase component D / holo-[acyl-carrier protein] synthase: SeD_A0680.
